NparisiiERTm1 (maureencarey/paradigm): Fatty acid activation
Organism: an organism or community that the file does not name
8 reactions and 1 gene.
The model file names no subsystems; reactions are grouped by the subsystem or pathway that their identifiers have in BiGG, VMH, KEGG or MetaCyc, so a group may be only a fragment of its pathway.

1. Fatty acid  CoA ligase  octadecanoate, EC 6.2.1.3
   ATP + CoA + Octadecanoate (n-C18:0) => AMP + Diphosphate + Stearoyl-CoA (n-C18:0CoA)  (cytosol)
   Genes: NEPG_02049-t26_1-p1

2. Linoleic acid:CoA ligase (AMP-forming), EC 6.2.1.3
   ATP + CoA + Linoleic acid (all cis C18:2) n-6 => AMP + Linoleic coenzyme A + Diphosphate  (cytosol)
   Genes: NEPG_02049-t26_1-p1

3. Fatty-acid--CoA ligase (octanoate), EC 6.2.1.3
   ATP + CoA + Octanoate (n-C8:0) => AMP + Octanoyl-CoA (n-C8:0CoA) + Diphosphate  (cytosol)
   Genes: NEPG_02049-t26_1-p1

4. Fatty acid  CoA ligase  hexadecenoate
   ATP + CoA + Hexadecenoate (n-C16:1) => AMP + Hexadecenoyl-CoA (n-C16:1CoA) + Diphosphate  (cytosol)
   Genes: NEPG_02049-t26_1-p1

5. Gamma-Linolenic acid:CoA ligase (AMP-forming)
   ATP + CoA + Gamma-linolenic acid => AMP + Gamma-linolenoyl-CoA + Diphosphate  (cytosol)
   Genes: NEPG_02049-t26_1-p1

6. Fatty acid  CoA ligase  hexadecanoate, EC 6.2.1.3
   ATP + CoA + Hexadecanoate (n-C16:0) => AMP + Palmitoyl-CoA (n-C16:0CoA) + Diphosphate  (cytosol)
   Genes: NEPG_02049-t26_1-p1

7. Fatty acid  CoA ligase  octadecenoate
   ATP + CoA + Octadecenoate (n-C18:1) => AMP + Octadecenoyl-CoA (n-C18:1CoA) + Diphosphate  (cytosol)
   Genes: NEPG_02049-t26_1-p1

8. Alpha-Linolenic acid:CoA ligase (AMP-forming), EC 6.2.1.3
   ATP + CoA + Alpha-Linolenic acid, C18:3, n-3 => AMP + Alpha-Linolenoyl-CoA + Diphosphate  (cytosol)
   Genes: NEPG_02049-t26_1-p1